sporopollenin precursors biosynthesis in an organism or community that the file does not name
Subsystem of Mada106 (Talon-Jost/SynCom), a genome-scale metabolic model of an organism or community that the file does not name. It holds 47 reactions and 4 genes.

- ATP + CoA + Butyrate -> PPi + H+ + AMP + Butyryl-CoA in the cytosol. Butanoate:CoA ligase (AMP-forming) (EC 6.2.1.3), encoded by gnl_DSMZ_unitig_0_quiver_consensus_1199479_1197977 or gnl_DSMZ_unitig_0_quiver_consensus_1282971_1281625 or gnl_DSMZ_unitig_0_quiver_consensus_502272_503708 or gnl_DSMZ_unitig_0_quiver_consensus_905766_904294. KEGG R01176; MetaNetX MNXR106852.
- ATP + CoA + fa1 -> PPi + AMP + fa1coa in the cytosol. FACOAL140(ISO) (EC 6.2.1.3), encoded by gnl_DSMZ_unitig_0_quiver_consensus_1199479_1197977 or gnl_DSMZ_unitig_0_quiver_consensus_1282971_1281625 or gnl_DSMZ_unitig_0_quiver_consensus_502272_503708 or gnl_DSMZ_unitig_0_quiver_consensus_905766_904294.
- ATP + CoA + fa4 -> PPi + AMP + fa4coa in the cytosol. FACOAL150(anteiso) (EC 6.2.1.3), encoded by gnl_DSMZ_unitig_0_quiver_consensus_1199479_1197977 or gnl_DSMZ_unitig_0_quiver_consensus_1282971_1281625 or gnl_DSMZ_unitig_0_quiver_consensus_502272_503708 or gnl_DSMZ_unitig_0_quiver_consensus_905766_904294.
- ATP + CoA + fa3 -> PPi + AMP + fa3coa in the cytosol. FACOAL150(ISO) (EC 6.2.1.3), encoded by gnl_DSMZ_unitig_0_quiver_consensus_1199479_1197977 or gnl_DSMZ_unitig_0_quiver_consensus_1282971_1281625 or gnl_DSMZ_unitig_0_quiver_consensus_502272_503708 or gnl_DSMZ_unitig_0_quiver_consensus_905766_904294.
- ATP + CoA + fa6 -> PPi + AMP + fa6coa in the cytosol. FACOAL160(ISO) (EC 6.2.1.3), encoded by gnl_DSMZ_unitig_0_quiver_consensus_1199479_1197977 or gnl_DSMZ_unitig_0_quiver_consensus_1282971_1281625 or gnl_DSMZ_unitig_0_quiver_consensus_502272_503708 or gnl_DSMZ_unitig_0_quiver_consensus_905766_904294.
- ATP + CoA + fa12 -> PPi + AMP + fa12coa in the cytosol. FACOAL170(anteiso) (EC 6.2.1.3), encoded by gnl_DSMZ_unitig_0_quiver_consensus_1199479_1197977 or gnl_DSMZ_unitig_0_quiver_consensus_1282971_1281625 or gnl_DSMZ_unitig_0_quiver_consensus_502272_503708 or gnl_DSMZ_unitig_0_quiver_consensus_905766_904294.
- ATP + CoA + fa11 -> PPi + AMP + fa11coa in the cytosol. FACOAL170(ISO) (EC 6.2.1.3), encoded by gnl_DSMZ_unitig_0_quiver_consensus_1199479_1197977 or gnl_DSMZ_unitig_0_quiver_consensus_1282971_1281625 or gnl_DSMZ_unitig_0_quiver_consensus_502272_503708 or gnl_DSMZ_unitig_0_quiver_consensus_905766_904294.
- ATP [cytosol] + CoA [cytosol] + H+ [extracellular space] + Decanoate [extracellular space] -> PPi [cytosol] + 2 H+ [cytosol] + AMP [cytosol] + Decanoyl-CoA [cytosol]. fatty-acid-CoA ligase (decanoate transport via vectoral Co-A coupling) (EC 6.2.1.3), encoded by gnl_DSMZ_unitig_0_quiver_consensus_1199479_1197977 or gnl_DSMZ_unitig_0_quiver_consensus_1282971_1281625 or gnl_DSMZ_unitig_0_quiver_consensus_502272_503708 or gnl_DSMZ_unitig_0_quiver_consensus_905766_904294.
- H2O + Decanoyl-CoA -> H+ + CoA + Decanoate in the cytosol. decanoyl-CoA hydrolase (EC 3.1.2.2), no gene assigned. MetaNetX MNXR122908.
- ATP + CoA + Decanoate -> PPi + H+ + AMP + Decanoyl-CoA in the cytosol. fatty-acid--CoA ligase (decanoate), peroxisomal (EC 6.2.1.3), encoded by gnl_DSMZ_unitig_0_quiver_consensus_1199479_1197977 or gnl_DSMZ_unitig_0_quiver_consensus_1282971_1281625 or gnl_DSMZ_unitig_0_quiver_consensus_502272_503708 or gnl_DSMZ_unitig_0_quiver_consensus_905766_904294. MetaNetX MNXR118203.
- ATP [cytosol] + CoA [cytosol] + H+ [extracellular space] + ddca [extracellular space] -> PPi [cytosol] + 2 H+ [cytosol] + AMP [cytosol] + Lauroyl-CoA [cytosol]. fatty-acid-CoA ligase (dodecanoate transport via vectoral Co-A coupling) (EC 6.2.1.3), encoded by gnl_DSMZ_unitig_0_quiver_consensus_1199479_1197977 or gnl_DSMZ_unitig_0_quiver_consensus_1282971_1281625 or gnl_DSMZ_unitig_0_quiver_consensus_502272_503708 or gnl_DSMZ_unitig_0_quiver_consensus_905766_904294.
- H2O + Lauroyl-CoA -> H+ + CoA + ddca in the cytosol. lauroyl-CoA hydrolase (EC 3.1.2.2), no gene assigned. MetaNetX MNXR122907.
- ATP + CoA + ddca -> PPi + H+ + AMP + Lauroyl-CoA in the cytosol. acyl-coenzyme A ligase (EC 6.2.1.3), encoded by gnl_DSMZ_unitig_0_quiver_consensus_1199479_1197977 or gnl_DSMZ_unitig_0_quiver_consensus_1282971_1281625 or gnl_DSMZ_unitig_0_quiver_consensus_502272_503708 or gnl_DSMZ_unitig_0_quiver_consensus_905766_904294. MetaNetX MNXR120051.
- ATP [cytosol] + CoA [cytosol] + H+ [extracellular space] + Myristic acid [extracellular space] -> PPi [cytosol] + 2 H+ [cytosol] + AMP [cytosol] + Myristoyl-CoA [cytosol]. fatty-acid-CoA ligase (tetradecanoate transport via vectoral Co-A coupling) (EC 6.2.1.3), encoded by gnl_DSMZ_unitig_0_quiver_consensus_1199479_1197977 or gnl_DSMZ_unitig_0_quiver_consensus_1282971_1281625 or gnl_DSMZ_unitig_0_quiver_consensus_502272_503708 or gnl_DSMZ_unitig_0_quiver_consensus_905766_904294.
- H2O + Myristoyl-CoA -> H+ + CoA + Myristic acid in the cytosol. myristoyl-CoA hydrolase (EC 3.1.2.2), no gene assigned. MetaNetX MNXR122906.
- ATP + CoA + Myristic acid -> PPi + H+ + AMP + Myristoyl-CoA in the cytosol. acyl-coenzyme A ligase (EC 6.2.1.3), encoded by gnl_DSMZ_unitig_0_quiver_consensus_1199479_1197977 or gnl_DSMZ_unitig_0_quiver_consensus_1282971_1281625 or gnl_DSMZ_unitig_0_quiver_consensus_502272_503708 or gnl_DSMZ_unitig_0_quiver_consensus_905766_904294.
- ATP [cytosol] + CoA [cytosol] + H+ [extracellular space] + tetradecenoate [extracellular space] -> PPi [cytosol] + H+ [cytosol] + AMP [cytosol] + Tetradecenoyl-CoA [cytosol]. fatty-acid-CoA ligase (tetradecenoate transport via vectoral Co-A coupling) (EC 6.2.1.3), encoded by gnl_DSMZ_unitig_0_quiver_consensus_1199479_1197977 or gnl_DSMZ_unitig_0_quiver_consensus_1282971_1281625 or gnl_DSMZ_unitig_0_quiver_consensus_502272_503708 or gnl_DSMZ_unitig_0_quiver_consensus_905766_904294.
- ATP [cytosol] + CoA [cytosol] + H+ [extracellular space] + Palmitate [extracellular space] -> PPi [cytosol] + 2 H+ [cytosol] + AMP [cytosol] + Palmitoyl-CoA [cytosol]. fatty-acid-CoA ligase (hexadecanoate transport via vectoral Co-A coupling) (EC 6.2.1.3), encoded by gnl_DSMZ_unitig_0_quiver_consensus_1199479_1197977 or gnl_DSMZ_unitig_0_quiver_consensus_1282971_1281625 or gnl_DSMZ_unitig_0_quiver_consensus_502272_503708 or gnl_DSMZ_unitig_0_quiver_consensus_905766_904294.
- H2O + Palmitoyl-CoA -> H+ + CoA + Palmitate in the cytosol. Palmitoyl-CoA hydrolase (EC 3.1.2.2), no gene assigned. KEGG R01274; MetaNetX MNXR99131.
- ATP + CoA + Palmitate -> PPi + H+ + AMP + Palmitoyl-CoA in the cytosol. Palmitate:CoA ligase (AMP-forming) (EC 6.2.1.3), encoded by gnl_DSMZ_unitig_0_quiver_consensus_1199479_1197977 or gnl_DSMZ_unitig_0_quiver_consensus_1282971_1281625 or gnl_DSMZ_unitig_0_quiver_consensus_502272_503708 or gnl_DSMZ_unitig_0_quiver_consensus_905766_904294. KEGG R01280; MetaNetX MNXR99153.
- ATP [cytosol] + CoA [cytosol] + H+ [extracellular space] + hexadecenoate [extracellular space] -> PPi [cytosol] + H+ [cytosol] + AMP [cytosol] + Hexadecenoyl-CoA [cytosol]. fatty-acid-CoA ligase (hexadecenoate transport via vectoral Co-A coupling) (EC 6.2.1.3), encoded by gnl_DSMZ_unitig_0_quiver_consensus_1199479_1197977 or gnl_DSMZ_unitig_0_quiver_consensus_1282971_1281625 or gnl_DSMZ_unitig_0_quiver_consensus_502272_503708 or gnl_DSMZ_unitig_0_quiver_consensus_905766_904294.
- ATP [cytosol] + CoA [cytosol] + H+ [extracellular space] + ocdca [extracellular space] -> PPi [cytosol] + 2 H+ [cytosol] + AMP [cytosol] + strcoa [cytosol]. fatty-acid-CoA ligase (octadecanoate transport via vectoral Co-A coupling) (EC 6.2.1.3), encoded by gnl_DSMZ_unitig_0_quiver_consensus_1199479_1197977 or gnl_DSMZ_unitig_0_quiver_consensus_1282971_1281625 or gnl_DSMZ_unitig_0_quiver_consensus_502272_503708 or gnl_DSMZ_unitig_0_quiver_consensus_905766_904294.
- H2O + strcoa -> H+ + CoA + ocdca in the cytosol. Stearoyl-CoA hydrolase (EC 3.1.2.2), no gene assigned. KEGG R08174; MetaNetX MNXR99133.
- ATP + CoA + ocdca -> PPi + H+ + AMP + strcoa in the cytosol. acyl-coenzyme A ligase (EC 6.2.1.3), encoded by gnl_DSMZ_unitig_0_quiver_consensus_1199479_1197977 or gnl_DSMZ_unitig_0_quiver_consensus_1282971_1281625 or gnl_DSMZ_unitig_0_quiver_consensus_502272_503708 or gnl_DSMZ_unitig_0_quiver_consensus_905766_904294. MetaNetX MNXR99164.
- ATP [cytosol] + CoA [cytosol] + H+ [extracellular space] + octadecenoate [extracellular space] -> PPi [cytosol] + H+ [cytosol] + AMP [cytosol] + Octadecenoyl-CoA [cytosol]. fatty-acid-CoA ligase (octadecenoate transport via vectoral Co-A coupling) (EC 6.2.1.3), encoded by gnl_DSMZ_unitig_0_quiver_consensus_1199479_1197977 or gnl_DSMZ_unitig_0_quiver_consensus_1282971_1281625 or gnl_DSMZ_unitig_0_quiver_consensus_502272_503708 or gnl_DSMZ_unitig_0_quiver_consensus_905766_904294.
- ATP [cytosol] + CoA [cytosol] + H+ [extracellular space] + Hexanoate [extracellular space] -> PPi [cytosol] + 2 H+ [cytosol] + AMP [cytosol] + Hexanoyl-CoA [cytosol]. fatty-acid-CoA ligase (hexanoate transport via vectoral Co-A coupling) (EC 6.2.1.3), encoded by gnl_DSMZ_unitig_0_quiver_consensus_1199479_1197977 or gnl_DSMZ_unitig_0_quiver_consensus_1282971_1281625 or gnl_DSMZ_unitig_0_quiver_consensus_502272_503708 or gnl_DSMZ_unitig_0_quiver_consensus_905766_904294.
- ATP [cytosol] + CoA [cytosol] + H+ [extracellular space] + octanoate [extracellular space] -> PPi [cytosol] + 2 H+ [cytosol] + AMP [cytosol] + Octanoyl-CoA [cytosol]. fatty-acid-CoA ligase (octanoate transport via vectoral Co-A coupling) (EC 6.2.1.3), encoded by gnl_DSMZ_unitig_0_quiver_consensus_1199479_1197977 or gnl_DSMZ_unitig_0_quiver_consensus_1282971_1281625 or gnl_DSMZ_unitig_0_quiver_consensus_502272_503708 or gnl_DSMZ_unitig_0_quiver_consensus_905766_904294.
- ATP + CoA + octanoate -> PPi + H+ + AMP + Octanoyl-CoA in the cytosol. octanoyl-CoA ligase (EC 6.2.1.3), encoded by gnl_DSMZ_unitig_0_quiver_consensus_1199479_1197977 or gnl_DSMZ_unitig_0_quiver_consensus_1282971_1281625 or gnl_DSMZ_unitig_0_quiver_consensus_502272_503708 or gnl_DSMZ_unitig_0_quiver_consensus_905766_904294. MetaNetX MNXR99205.
- ATP + CoA + octadecynoate -> PPi + AMP + Octadecynoyl-CoA in the cytosol. fatty-acid--CoA ligase (octadecynoate) (EC 6.2.1.3), encoded by gnl_DSMZ_unitig_0_quiver_consensus_1199479_1197977 or gnl_DSMZ_unitig_0_quiver_consensus_1282971_1281625 or gnl_DSMZ_unitig_0_quiver_consensus_502272_503708 or gnl_DSMZ_unitig_0_quiver_consensus_905766_904294.
- ATP + CoA + Fatty acid (Iso-C16:1) <-> PPi + H+ + AMP + Iso-C16:1 CoA in the cytosol. fatty-acid--CoA ligase (Iso-C16:1) (EC 6.2.1.3), encoded by gnl_DSMZ_unitig_0_quiver_consensus_1199479_1197977 or gnl_DSMZ_unitig_0_quiver_consensus_1282971_1281625 or gnl_DSMZ_unitig_0_quiver_consensus_502272_503708 or gnl_DSMZ_unitig_0_quiver_consensus_905766_904294.
- ATP + CoA + Fatty acid (Anteiso-C17:1) <-> PPi + H+ + AMP + Anteiso-C17:1 CoA in the cytosol. fatty-acid--CoA ligase (anteiso-C17:1) (EC 6.2.1.3), encoded by gnl_DSMZ_unitig_0_quiver_consensus_1199479_1197977 or gnl_DSMZ_unitig_0_quiver_consensus_1282971_1281625 or gnl_DSMZ_unitig_0_quiver_consensus_502272_503708 or gnl_DSMZ_unitig_0_quiver_consensus_905766_904294.
- ATP + CoA + Fatty acid (Iso-C17:1) <-> PPi + H+ + AMP + Iso-C17:1 CoA in the cytosol. fatty-acid--CoA ligase (Iso-C17:1) (EC 6.2.1.3), encoded by gnl_DSMZ_unitig_0_quiver_consensus_1199479_1197977 or gnl_DSMZ_unitig_0_quiver_consensus_1282971_1281625 or gnl_DSMZ_unitig_0_quiver_consensus_502272_503708 or gnl_DSMZ_unitig_0_quiver_consensus_905766_904294.
- ATP + CoA + fa1 -> PPi + AMP + Iso-C14:0 CoA in the cytosol. fatty-acid--CoA ligase (Iso-C14:0) (EC 6.2.1.3), encoded by gnl_DSMZ_unitig_0_quiver_consensus_1199479_1197977 or gnl_DSMZ_unitig_0_quiver_consensus_1282971_1281625 or gnl_DSMZ_unitig_0_quiver_consensus_502272_503708 or gnl_DSMZ_unitig_0_quiver_consensus_905766_904294.
- ATP + CoA + fa4 -> PPi + AMP + Anteiso-C15:0 CoA in the cytosol. fatty-acid--CoA ligase (anteiso-C15:0) (EC 6.2.1.3), encoded by gnl_DSMZ_unitig_0_quiver_consensus_1199479_1197977 or gnl_DSMZ_unitig_0_quiver_consensus_1282971_1281625 or gnl_DSMZ_unitig_0_quiver_consensus_502272_503708 or gnl_DSMZ_unitig_0_quiver_consensus_905766_904294.
- ATP + CoA + fa3 -> PPi + AMP + Iso-C15:0 CoA in the cytosol. fatty-acid--CoA ligase (Iso-C15:0) (EC 6.2.1.3), encoded by gnl_DSMZ_unitig_0_quiver_consensus_1199479_1197977 or gnl_DSMZ_unitig_0_quiver_consensus_1282971_1281625 or gnl_DSMZ_unitig_0_quiver_consensus_502272_503708 or gnl_DSMZ_unitig_0_quiver_consensus_905766_904294.
- ATP + CoA + fa6 -> PPi + AMP + Iso-C16:0 CoA in the cytosol. fatty-acid--CoA ligase (Iso-C16:0) (EC 6.2.1.3), encoded by gnl_DSMZ_unitig_0_quiver_consensus_1199479_1197977 or gnl_DSMZ_unitig_0_quiver_consensus_1282971_1281625 or gnl_DSMZ_unitig_0_quiver_consensus_502272_503708 or gnl_DSMZ_unitig_0_quiver_consensus_905766_904294.
- ATP + CoA + fa11 -> PPi + AMP + Iso-C17:0 CoA in the cytosol. fatty-acid--CoA ligase (Iso-C17:0) (EC 6.2.1.3), encoded by gnl_DSMZ_unitig_0_quiver_consensus_1199479_1197977 or gnl_DSMZ_unitig_0_quiver_consensus_1282971_1281625 or gnl_DSMZ_unitig_0_quiver_consensus_502272_503708 or gnl_DSMZ_unitig_0_quiver_consensus_905766_904294.
- H2O + Icosanoyl-CoA -> 2 H+ + CoA + Arachidic acid in the cytosol. Icosanoyl-CoA hydrolase (EC 3.1.2.2), no gene assigned. KEGG R08175; MetaNetX MNXR111749.
- H2O + Oleoyl-CoA -> H+ + CoA + Oleate in the cytosol. Oleoyl-CoA hydrolase (EC 3.1.2.2), no gene assigned. KEGG R08176; MetaNetX MNXR111750.
- ATP + CoA + Oleate -> PPi + H+ + AMP + cis-octadec-9-enoyl-coa in the cytosol. acyl coa transferase (c18:1(c9)) (EC 6.2.1.3), encoded by gnl_DSMZ_unitig_0_quiver_consensus_1199479_1197977 or gnl_DSMZ_unitig_0_quiver_consensus_1282971_1281625 or gnl_DSMZ_unitig_0_quiver_consensus_502272_503708 or gnl_DSMZ_unitig_0_quiver_consensus_905766_904294. MetaNetX MNXR122919.
- H2O + Linoleoyl-CoA -> 2 H+ + CoA + Linoleate in the cytosol. Linoleoyl-CoA hydrolase (EC 3.1.2.2), no gene assigned. KEGG R08177; MetaNetX MNXR99136.
- H2O + alpha-Linolenoyl-CoA -> 2 H+ + CoA + Linolenate in the cytosol. rxn11713 (EC 3.1.2.2), no gene assigned. KEGG R08178; MetaNetX MNXR99138.
- H2O + (5Z,8Z,11Z,14Z,17Z)-Icosapentaenoyl-CoA -> 2 H+ + CoA + Eicosapentaenoic acid in the cytosol. rxn11714 (EC 3.1.2.2), no gene assigned. KEGG R08179; MetaNetX MNXR111751.
- H2O + (4Z,7Z,10Z,13Z,16Z,19Z)-Docosahexaenoyl-CoA -> 2 H+ + CoA + Docosahexaenoic acid in the cytosol. rxn11715 (EC 3.1.2.2), no gene assigned. KEGG R08180; MetaNetX MNXR111752.
- H2O + gamma-Linolenoyl-CoA -> 2 H+ + CoA + Gamolenic acid in the cytosol. rxn11716 (EC 3.1.2.2), no gene assigned. KEGG R08181; MetaNetX MNXR111753.
- H2O + 8,11,14-Icosatrienoyl-CoA -> 2 H+ + CoA + 8,11,14-Icosatrienoate in the cytosol. rxn11717 (EC 3.1.2.2), no gene assigned. KEGG R08182; MetaNetX MNXR111754.
- H2O + Arachidonyl-CoA -> 2 H+ + CoA + Arachidonate in the cytosol. rxn11718 (EC 3.1.2.2), no gene assigned. KEGG R08183; MetaNetX MNXR111755.